Reactions with no subsystem in Shewanella baltica (strain OS185) (part 4 of 5)
Subsystem of Path2Models BMID000000141705, a genome-scale metabolic model of Shewanella baltica (strain OS185). It holds 814 reactions and 586 genes.

reaction | equation | compartment | EC | gene rule | PMID
MNXR33700_i: dTDP-4-amino-4,6-dideoxy-D-galactose:2-oxoglutarate aminotransferase | dTDP-4-amino-4,6-dideoxy-D-galactose + 2-oxoglutarate <-> dTDP-4-dehydro-6-deoxy-alpha-D-glucose + L-glutamate | intracellular | 2.6.1.-, 2.6.1.59 | MetaCyc_GJ99_3073_MONOMER | -
MNXR37110_i | ATP + an N10-formyl-tetrahydrofolate + L-glutamate <-> ADP + an N10-formyl-tetrahydrofolate + phosphate | intracellular | 6.3.2.17 | - | -
MNXR22733_i | 5,10-methenyl-tetrahydropteroyl-[γ-Glu](n) + H2O <-> an N10-formyl-tetrahydrofolate | intracellular | 3.5.4.9 | MetaCyc_GJ99_1627_MONOMER | -
MNXR22734_i | ADP + an N10-formyl-tetrahydrofolate + phosphate <-> a tetrahydrofolate-glutamate + ATP + formate | intracellular | 6.3.4.3 | MetaCyc_GJ99_3928_MONOMER | -
MNXR37108_i | a tetrahydrofolate-glutamate + ATP + L-glutamate <-> a tetrahydrofolate-glutamate + ADP + phosphate | intracellular | 6.3.2.17 | - | -
MNXR37935_i | a 5,10-methylene-tetrahydrofolate + ATP + L-glutamate <-> a 5,10-methylene-tetrahydrofolate + ADP + phosphate | intracellular | 6.3.2.17 | - | -
MNXR63001_i | L-glutamate + N-acetylglutaminylglutamine amide <-> L-glutamine zwitterion + N-acetylglutaminylglutamine | intracellular | - | MetaCyc_GJ99_2069_MONOMER or MetaCyc_GJ99_3606_MONOMER | -
MNXR63000_i | H(+) + CoA + H2O + N-acetylglutaminylglutamine <-> acetyl-CoA(4-) + 2 L-glutamine zwitterion | intracellular | - | - | -
MNXR61995_i | CoA + 3-oxo-fatty acyl-CoA(4-) <-> acetyl-CoA(4-) + a 2,3,4-saturated fatty acyl CoA | intracellular | 2.3.1.16 | MetaCyc_GJ99_15_MONOMER or MetaCyc_GJ99_2862_MONOMER | -
MNXR63113_i | CoA + 3-oxodecanoyl-CoA <-> acetyl-CoA(4-) + octanoyl-CoA(4-) | intracellular | 2.3.1.16 | - | -
MNXR21332_i | CoA + 4-hydroxybenzoyl-acetyl-CoA <-> acetyl-CoA(4-) + 4-hydroxybenzoyl-CoA(4-) | intracellular | 2.3.1.16 | MetaCyc_GJ99_15_MONOMER or MetaCyc_GJ99_2862_MONOMER | -
MNXR62627_i | CoA + 3-oxohexanoyl-CoA <-> acetyl-CoA(4-) + butanoyl-CoA | intracellular | 2.3.1.16 | - | -
MNXR22325_i | CoA + 3,22-dioxochol-4-en-24-oyl-CoA <-> acetyl-CoA(4-) + 3-oxo-23,24-bisnorchol-4-en-22-oyl-CoA | intracellular | 2.3.1.16 | MetaCyc_GJ99_15_MONOMER or MetaCyc_GJ99_2862_MONOMER | -
MNXR62678_i | 3-oxo-23,24-bisnorchol-4-en-22-oyl-CoA + an oxidized electron acceptor <-> 3-oxo-23,24-bisnorchol-4,17(20)-dien-22-oyl-CoA + AH2 | intracellular | 1.3.99.- | - | -
MNXR22339_i | 3-oxo-23,24-bisnorchol-4,17(20)-dien-22-oyl-CoA + H2O <-> 3-oxo-23,24-bisnorchol-4-en-17-ol-22-oyl-CoA | intracellular | 4.2.1.- | - | -
MNXR62679_i | androstenedione + propanoyl-CoA <-> 3-oxo-23,24-bisnorchol-4-en-17-ol-22-oyl-CoA | intracellular | 2.3.1.- | - | -
MNXR62673_i | 3-oxochol-4-en-24-oyl-CoA + an oxidized electron acceptor <-> 3-oxochol-4,22-dien-24-oyl-CoA + AH2 | intracellular | 1.3.99.- | - | -
MNXR22323_i | 3-oxochol-4,22-dien-24-oyl-CoA + H2O <-> 22-hydroxy-3-oxochol-4-en-24-oyl-CoA | intracellular | 4.2.1.- | - | -
MNXR22324_i | H(+) + NADH(2-) + 3,22-dioxochol-4-en-24-oyl-CoA <-> NAD(+) + 22-hydroxy-3-oxochol-4-en-24-oyl-CoA | intracellular | 1.1.1.35 | - | -
MNXR61444_i | H(+) + NADH(2-) + 3-oxo-fatty acyl-CoA(4-) <-> a (3S)-3-hydroxyacyl-CoA + NAD(+) | intracellular | 1.1.1.211, 1.1.1.35 | MetaCyc_GJ99_2861_MONOMER | -
MNXR20609_i | a (3R)-3-hydroxyacyl-CoA <-> a (3S)-3-hydroxyacyl-CoA | intracellular | 5.1.2.3 | MetaCyc_GJ99_2861_MONOMER | -
MNXR20333_i | H2O + a trans-2-enoyl-CoA <-> a (3S)-3-hydroxyacyl-CoA | intracellular | 4.2.1.17, 4.2.1.74 | MetaCyc_GJ99_801_MONOMER or MetaCyc_GJ99_1528_MONOMER or MetaCyc_GJ99_1529_MONOMER or MetaCyc_GJ99_2945_MONOMER or MetaCyc_GJ99_3916_MONOMER | -
MNXR22918_i | H(+) + NADH(2-) + an [apo BCAA dehydrogenase E2 protein] N6-lipoyl-L-lysine <-> an [apo BCAA dehydrogenase E2 protein] N6-dihydrolipoyl-L-lysine + NAD(+) | intracellular | 1.8.1.4 | MetaCyc_GJ99_4060_MONOMER | -
MNXR19382_i | isobutyryl-CoA + an [apo BCAA dehydrogenase E2 protein] N6-dihydrolipoyl-L-lysine <-> an [apo BCAA dehydrogenase E2 protein] N6-S-[2-methylpropanoyl]dihydrolipoyl-L-lysine + CoA | intracellular | 2.3.1.168 | MetaCyc_GJ99_2208_MONOMER | -
MNXR61463_i | H(+) + 3-methyl-2-oxobutanoate + an [apo BCAA dehydrogenase E2 protein] N6-lipoyl-L-lysine <-> an [apo BCAA dehydrogenase E2 protein] N6-S-[2-methylpropanoyl]dihydrolipoyl-L-lysine + CO(2) | intracellular | 1.2.4.4 | MetaCyc_GJ99_2206_MONOMER | -
MNXR731_i: R03758 | 2 H(+) + L-2-amino-3-oxobutanoate <-> ammonioacetone + CO(2) | intracellular | 1.1.1.103 | - | -
MNXR22886_i | H(+) + 3-methyl-2-oxobutanoate <-> CO(2) + isobutyraldehyde | intracellular | 4.1.1.72 | - | -
MNXR62640_i | 2 H(+) + 2-Methyl-4-amino-5-hydroxymethylpyrimidine diphosphate + 2-(2-carboxy-4-methylthiazol-5-yl)ethyl phosphate <-> diphosphate(3-) + CO(2) + thiamine(1+) monophosphate(2-) | intracellular | 2.5.1.3 | MetaCyc_GJ99_2385_MONOMER | -
MNXR24112_i | H(+) + pyruvate + a [pyruvate dehydrogenase E2 protein] N6-lipoyl-L-lysine <-> CO(2) + a [pyruvate dehydrogenase E2 protein] N6-S-acetyldihydrolipoyl-L-lysine | intracellular | 1.2.4.1 | MetaCyc_GJ99_4062_MONOMER | -
MNXR62612_i | Thiamine diphosphate + a [pyruvate dehydrogenase E2 protein] N6-S-acetyldihydrolipoyl-L-lysine <-> a [pyruvate dehydrogenase E2 protein] N6-lipoyl-L-lysine + 2-Hydroxyethyl-ThPP | intracellular | - | MetaCyc_GJ99_4062_MONOMER | -
MNXR56370_i: 2-Acetolactate pyruvate-lyase (carboxylating) | pyruvate + 2-Hydroxyethyl-ThPP <-> H(+) + 2-acetyllactate + Thiamine diphosphate | intracellular | 2.2.1.6 | Shew185_2374 or Shew185_2375 or Shew185_4008 or Shew185_4009 | -
MNXR57101_i | H(+) + AMP + Thiamine diphosphate <-> ATP + thiamine(1+) | intracellular | 2.7.6.2 | - | -
MNXR5103_i | H(+) + thiamine(1+) monophosphate(2-) + ADP <-> ATP + thiamine(1+) | intracellular | 2.7.1.89 | - | -
MNXR5047_i | H2O + thiamine(1+) monophosphate(2-) <-> thiamine(1+) + phosphate | intracellular | 3.1.3.2 | MetaCyc_GJ99_2357_MONOMER | -
MNXR64061_i | H(+) + 2-carboxyl-cerotoyl-CoA <-> hexacosanoyl-CoA + CO(2) | intracellular | 6.4.1.3 | MetaCyc_GJ99_2944_MONOMER | -
MNXR61480_i | CO(2) + 2 reduced ferredoxin + succinyl-CoA <-> CoA + 2 oxidized ferredoxin + 2-oxoglutarate | intracellular | 1.2.7.3 | - | -
MNXR62712_i | H(+) + 2-oxoglutarate + an aminated amine donor <-> L-glutamate + a deaminated amine donor | intracellular | 2.6.1.- | - | -
MNXR63196_i | 2 H(+) + diphosphate(3-) + AMP + a [tRNAIle2]-2-lysidine34 <-> a [tRNAIle2]-cytidine34 + ATP + L-lysinium(1+) | intracellular | 6.3.4.19 | MetaCyc_GJ99_1497_MONOMER | -
MNXR64146_i | diphosphate(3-) + AMP + a (R)-2-hydroxy straight chain 2,3,4-saturated fatty acyl CoA <-> CoA + ATP + a (R)-2-hydroxy straight chain 2,3,4-saturated fatty acid | intracellular | 6.2.1.- | - | -
MNXR21418_i | a carboxy-adenylated small subunit of molybdopterin synthase + diphosphate(3-) <-> a small subunit of molybdopterin synthase + ATP | intracellular | 2.7.7.80 | - | -
MNXR63502_i | H(+) + ATP + molybdopterin(3-) <-> diphosphate(3-) + adenylyl-molybdopterin | intracellular | 2.7.7.75 | MetaCyc_GJ99_4458_MONOMER | -
MNXR61222_i: adenylyl-molybdopterin:molybdate molybdate transferase (AMP-forming) | H(+) + molybdic acid + adenylyl-molybdopterin <-> 3 H(+) + AMP + H2O + MoO2-molybdopterin cofactor | intracellular | 2.10.1.1 | MetaCyc_GJ99_4458_MONOMER | -
MNXR63860_i | H(+) + MoO2-molybdopterin cofactor + GTP <-> diphosphate(3-) + Mo(VI)-molybdopterin guanine dinucleotide | intracellular | 2.7.7.77 | MetaCyc_GJ99_4457_MONOMER | -
MNXR24304_i | diphosphate(3-) + AMP + MONOMER0-4166 + phosphate <-> carbamoyl phosphate(2-) + EG10487-MONOMER + ATP | intracellular | 2.1.3.- | MetaCyc_GJ99_1957_MONOMER | -
MNXR62670_i | 2 H(+) + 3-oxocholest-4-en-26-oate + CoA + ATP <-> diphosphate(3-) + AMP + 3-oxocholest-4-en-26-oyl-CoA | intracellular | 6.2.1.3 | MetaCyc_GJ99_1938_MONOMER | -
MNXR62671_i | AH2 + 3-oxocholest-4,24-dien-26-oyl-CoA <-> 3-oxocholest-4-en-26-oyl-CoA + an oxidized electron acceptor | intracellular | 1.3.99.- | - | -
MNXR22341_i | diphosphate(3-) + AMP + 3-[(3aS,4S,7aS)-7a-methyl-1,5-dioxo-octahydro-1H-inden-4-yl]propanoyl-CoA <-> CoA + ATP + 9,17-dioxo-1,2,3,4,10,19-hexanorandrostan-5-oate | intracellular | 6.2.1.3 | MetaCyc_GJ99_1938_MONOMER | -
RXN66-484 | pristanate + CoA + ATP <-> pristanoyl-CoA + diphosphate(3-) + AMP | intracellular | - | MetaCyc_GJ99_1938_MONOMER | -
RXN66-480 | phytenate: C20H37O2 + ATP + CoA <-> phytenoyl-CoA: C41H68N7O17P3S + AMP + diphosphate(3-) | intracellular | - | MetaCyc_GJ99_1938_MONOMER | -
MNXR20434_i | ATP + a glutamine synthase <-> diphosphate(3-) + adenylyl-glutamine synthase | intracellular | 2.7.7.42 | MetaCyc_GJ99_921_MONOMER | -
MNXR2041_i | diphosphate(3-) + AMP + octanoyl-CoA(4-) <-> CoA + ATP + octanoate | intracellular | 6.2.1.2, 6.2.1.3 | MetaCyc_GJ99_1938_MONOMER | -
MNXR55353_i | diphosphate(3-) + (Z)-15-tetracosenoyl-CoA + AMP <-> CoA + ATP + nervonate | intracellular | 6.2.1.3 | MetaCyc_GJ99_1938_MONOMER | -
MNXR62071_i | ATP + messenger RNA <-> diphosphate(3-) + messenger RNA | intracellular | 2.7.7.19 | MetaCyc_GJ99_1234_MONOMER or MetaCyc_GJ99_875_MONOMER | -
MNXR2015_i | diphosphate(3-) + AMP + linoleoyl-CoA(4-) <-> CoA + linoleate + ATP | intracellular | 6.2.1.3 | MetaCyc_GJ99_1938_MONOMER | -
RXN66-483 | a 2-methyl branched 2,3,4-saturated fatty acid: + CoA + ATP <-> a 2-methyl branched 2,3,4-saturated fatty acyl-CoA: + diphosphate(3-) + AMP | intracellular | - | MetaCyc_GJ99_1938_MONOMER | -
MNXR62726_i | diphosphate(3-) + AMP + eicosapentaenoyl-CoA <-> CoA + all-cis-5,8,11,14,17-icosapentaenoate + ATP | intracellular | 6.2.1.3 | MetaCyc_GJ99_1938_MONOMER | -
MNXR55347_i | diphosphate(3-) + AMP + α-linolenoyl-CoA <-> CoA + ATP + alpha-linolenate | intracellular | 6.2.1.3 | MetaCyc_GJ99_1938_MONOMER | -
MNXR1994_i | caprate + CoA + ATP <-> diphosphate(3-) + AMP + decanoyl-CoA | intracellular | 6.2.1.3 | MetaCyc_GJ99_1938_MONOMER | -
MNXR1984_i | H2O + decanoyl-CoA <-> H(+) + caprate + CoA | intracellular | 3.1.2.2, 3.1.2.20 | - | -
MNXR57146_i: CTP:N-acylneuraminate cytidylyltransferase | diphosphate(3-) + CMP-N-acyl-beta-neuraminate <-> N-acylneuraminate + CTP(3-) | intracellular | 2.7.7.43 | MetaCyc_GJ99_3079_MONOMER | -
MNXR63849_i | H(+) + diphosphate(3-) + CMP-N-acetyl-beta-neuraminate <-> CTP(3-) + N-acetylneuraminate | intracellular | 2.7.7.43 | MetaCyc_GJ99_3079_MONOMER | -
MNXR62044_i | H2O + N-acetyl-alpha-D-mannosamine + phosphoenolpyruvate <-> phosphate + N-acetylneuraminate | intracellular | 2.5.1.56 | MetaCyc_GJ99_3075_MONOMER | -
MNXR4373_i: diphosphate phosphohydrolase | H(+) + 2 phosphate <-> diphosphate(3-) + H2O | intracellular | 3.6.1.1 | MetaCyc_GJ99_452_MONOMER | -
MNXR63945_i | H(+) + diphosphate(3-) + GTP <-> H(+) + guanosine 3'-diphosphate 5'-triphosphate + H2O | intracellular | 3.1.7.2 | MetaCyc_GJ99_368_MONOMER | -
MNXR24870_i | diphosphate(3-) + a uridylylated PII protein <-> a PII protein + UTP (3-) | intracellular | 2.7.7.59 | MetaCyc_GJ99_1479_MONOMER | -
MNXR20176_i | a biotinylated [BCCP monomer] + diphosphate(3-) + AMP <-> a [biotin-carboxyl-carrier protein monomer] + ATP + biotin | intracellular | 6.3.4.15 | MetaCyc_GJ99_189_MONOMER | -
MNXR8828_i: GTP:GTP guanylyltransferase | 2 diphosphate(3-) + c-di-GMP(2-) <-> 2 GTP | intracellular | 2.7.7.65 | MetaCyc_GJ99_14_MONOMER or MetaCyc_GJ99_327_MONOMER or MetaCyc_GJ99_922_MONOMER or MetaCyc_GJ99_1135_MONOMER or MetaCyc_GJ99_1340_MONOMER or MetaCyc_GJ99_1395_MONOMER or MetaCyc_GJ99_1498_MONOMER or MetaCyc_GJ99_1671_MONOMER or MetaCyc_GJ99_1772_MONOMER or MetaCyc_GJ99_1878_MONOMER or MetaCyc_GJ99_2093_MONOMER or MetaCyc_GJ99_2316_MONOMER or MetaCyc_GJ99_2371_MONOMER or MetaCyc_GJ99_2642_MONOMER or MetaCyc_GJ99_3300_MONOMER or MetaCyc_GJ99_3651_MONOMER or MetaCyc_GJ99_3666_MONOMER or MetaCyc_GJ99_3783_MONOMER or MetaCyc_GJ99_3864_MONOMER or MetaCyc_GJ99_3918_MONOMER or MetaCyc_GJ99_3934_MONOMER or MetaCyc_GJ99_4177_MONOMER | -
MNXR63935_i | Dimethylallyl diphosphate + polynucleotide <-> diphosphate(3-) + a tRNA containing N6-dimethylallyladenosine | intracellular | 2.5.1.75 | MetaCyc_GJ99_3888_MONOMER | -
MNXR22309_i | H(+) + NADH(2-) + cholest-5-en-3-one <-> cholesterol + NAD(+) | intracellular | 1.1.1.145 | MetaCyc_GJ99_1585_MONOMER | -
MNXR61473_i | H(+) + NADH(2-) + a [lipoyl-carrier protein] N6-lipoyl-L-lysine <-> a [lipoyl-carrier protein] N6-dihydrolipoyl-L-lysine + NAD(+) | intracellular | 1.8.1.4 | MetaCyc_GJ99_4060_MONOMER | -
MNXR55548_i: Dihydrolipoamide:NAD+ oxidoreductase | H(+) + NADH(2-) + lipoamide <-> (R)-dihydrolipoamide + NAD(+) | intracellular | 1.8.1.4 | MetaCyc_GJ99_4060_MONOMER | -
MNXR19173_i | H(+) + NADH(2-) + a 3-oxo-δ5-steroid <-> a 3β-hydroxy-δ5-steroid + NAD(+) | intracellular | 1.1.1.145 | MetaCyc_GJ99_1585_MONOMER | -
MNXR24684_i | H(+) + NADH(2-) + pregn-5-ene-3,20-dione <-> pregnenolone + NAD(+) | intracellular | 1.1.1.145 | MetaCyc_GJ99_1585_MONOMER | -
MNXR62693_i | 4 H(+) + NADH(2-) + 3-oxocholest-4-en-26-oate <-> 3-oxocholest-4-en-26-al + H2O + NAD(+) | intracellular | 1.2.1.- | - | -
MNXR62694_i | H(+) + NADH(2-) + dioxygen + 3-oxocholest-4-en-26-ol <-> 3-oxocholest-4-en-26-al + 2 H2O + NAD(+) | intracellular | 1.1.1.- | - | -
MNXR22320_i | H(+) + NADH(2-) + 3,24-dioxocholest-4-en-26-oyl-CoA <-> NAD(+) + 24-hydroxy-3-oxocholest-4-en-26-oyl-CoA | intracellular | 1.1.1.35 | - | -
MNXR22319_i | H2O + 3-oxocholest-4,24-dien-26-oyl-CoA <-> 24-hydroxy-3-oxocholest-4-en-26-oyl-CoA | intracellular | 4.2.1.- | - | -
MNXR22346_i | H2O + 3-[(3aS,4S,5R,7aS)-5-hydroxy-7a-methyl-1-oxo-octahydro-1H-inden-4-yl]-3-oxopropanoyl-CoA <-> H(+) + 3-[(3aS,4S,5R,7aS)-5-hydroxy-7a-methyl-1-oxo-octahydro-1H-indene-4-carboxylate + acetyl-CoA(4-) | intracellular | 3.1.2.- | - | -
MNXR61623_i | acetoacetate + butanoyl-CoA <-> butyrate + acetoacetyl-CoA | intracellular | 2.8.3.9 | MetaCyc_GJ99_2949_MONOMER | -
MNXR64155_i | acetoacetate + succinyl-CoA <-> succinate(2-) + acetoacetyl-CoA | intracellular | 2.8.3.5 | MetaCyc_GJ99_2948_MONOMER or MetaCyc_GJ99_2949_MONOMER | -
MNXR15065_i: R02508 | H(+) + succinate(2-) + cystathionine <-> L-cysteine zwitterion + O-succinyl-L-homoserinate(1-) | intracellular | 2.5.1.48 | Shew185_0536 | -
MNXR21031_i | (5-hydroxyindol-3-yl)acetaldehyde + L-cysteine zwitterion <-> 5-hydroxyindole thiazolidine carboxylate + H2O | intracellular | - | - | -
MNXR61980_i | CoA + O-succinyl-L-homoserinate(1-) <-> L-homoserine zwitterion + succinyl-CoA | intracellular | 2.3.1.46 | MetaCyc_GJ99_1524_MONOMER | -
MNXR64187_i | ADP + phosphate + succinyl-CoA <-> CoA + succinate(2-) + ATP | intracellular | 6.2.1.5 | MetaCyc_GJ99_2568_MONOMER or MetaCyc_GJ99_2569_MONOMER | -
MNXR61630_i | 3-oxo monocarboxylic acid + succinyl-CoA <-> 3-oxo-fatty acyl-CoA(4-) + succinate(2-) | intracellular | 2.8.3.5 | MetaCyc_GJ99_2948_MONOMER or MetaCyc_GJ99_2949_MONOMER | -
MNXR64188_i | H(+) + CoA + succinate(2-) + GTP <-> GDP(2-) + phosphate + succinyl-CoA | intracellular | 6.2.1.4 | MetaCyc_GJ99_2568_MONOMER | -
MNXR64196_i | H2O + (S)-2,3,4,5-tetrahydrodipicolinate(2-) + succinyl-CoA <-> CoA + L-2-succinylamino-6-oxoheptanedioate(3-) | intracellular | 2.3.1.117 | MetaCyc_GJ99_1478_MONOMER | -
MNXR63343_i | H(+) + N(2)-succinyl-L-ornithinate(1-) + CoA <-> L-ornithinium(1+) + succinyl-CoA | intracellular | 2.3.1.109 | MetaCyc_GJ99_3873_MONOMER | -
MNXR61879_i | H(+) + CoA + N(2)-(3-carboxylatopropionyl)-L-arginine(1-) <-> L-argininium(1+) + succinyl-CoA | intracellular | 2.3.1.109 | MetaCyc_GJ99_3873_MONOMER | -
MNXR55552_i | H(+) + guanosine 3',5'-bis(diphosphate) + AMP <-> ATP + GDP(2-) | intracellular | 2.7.6.5 | MetaCyc_GJ99_3254_MONOMER | -
MNXR55661_i: Itaconate:CoA ligase (GDP-forming) | H(+) + CoA + itaconate(2-) + GTP <-> itaconyl-CoA(5-) + GDP(2-) + phosphate | intracellular | 6.2.1.4 | MetaCyc_GJ99_2568_MONOMER | -
MNXR63988_i | H2O + dGDP + an oxidized NrdH glutaredoxin-like protein <-> GDP(2-) + a reduced NrdH glutaredoxin-like protein | intracellular | 1.17.4.- | - | -
MNXR63987_i | H2O + dADP + an oxidized NrdH glutaredoxin-like protein <-> ADP + a reduced NrdH glutaredoxin-like protein | intracellular | 1.17.4.- | - | -
MNXR62119_i | CDP + an oxidized NrdH glutaredoxin-like protein <-> H2O + dCDP + a reduced NrdH glutaredoxin-like protein | intracellular | 1.17.4.- | - | -
MNXR63986_i | UDP + a reduced NrdH glutaredoxin-like protein <-> H2O + dUDP + an oxidized NrdH glutaredoxin-like protein | intracellular | 1.17.4.- | - | -
MNXR10776_i | H(+) + butyrate + 1,2-dibutyrin <-> tributyrin + H2O | intracellular | 3.1.1.13, 3.1.1.2, 3.1.1.3 | MetaCyc_GJ99_3023_MONOMER | -
MNXR36807_i | 1-ammonio-1-deoxy-scyllo-inositol + 2-oxoglutaramate <-> L-glutamine zwitterion + 2D-2,3,5/4,6-pentahydroxycyclohexanone | intracellular | 2.6.1.50 | MetaCyc_GJ99_2424_MONOMER | -
MNXR62672_i | CoA + 3,24-dioxocholest-4-en-26-oyl-CoA <-> 3-oxochol-4-en-24-oyl-CoA + propanoyl-CoA | intracellular | 2.3.1.176 | MetaCyc_GJ99_15_MONOMER | -
MNXR22800_i | 2 a biotinylated [BCCP monomer] <-> a biotinylated [BCCP dimer] | intracellular | - | - | -
MNXR1539_i: Phosphoenolpyruvate:glycerone phosphotransferase | pyruvate + glycerone phosphate <-> glycerone + phosphoenolpyruvate | intracellular | 2.7.1.121 | - | -
MNXR61828_i | H2O + phosphoenolpyruvate + an N-acyl-D-mannosamine 6-phosphate <-> N-acylneuraminate 9-phosphate + phosphate | intracellular | 2.5.1.57 | MetaCyc_GJ99_3075_MONOMER | -
MNXR61613_i | pyruvate + 3'-phospho-L-histidine <-> a [protein]-L-histidine + phosphoenolpyruvate | intracellular | 2.7.3.9 | MetaCyc_GJ99_1264_MONOMER or MetaCyc_GJ99_2413_MONOMER | -
MNXR19579_i | H(+) + a protein N-phospho-L-histidine + ADP <-> ATP + a [protein]-L-histidine | intracellular | 2.7.13.3 | MetaCyc_GJ99_321_MONOMER or MetaCyc_GJ99_3428_MONOMER or MetaCyc_GJ99_863_MONOMER or MetaCyc_GJ99_1401_MONOMER or MetaCyc_GJ99_3912_MONOMER | -
MNXR37222_i | 4 H(+) + H2O + 4 porphobilinogen(1-) <-> 4 H(+) + 4 NH4(+) + hydroxymethylbilane | intracellular | 2.5.1.61 | MetaCyc_GJ99_4106_MONOMER | -
MNXR32575_i | H2O + uroporphyrinogen III(8-) <-> hydroxymethylbilane | intracellular | 4.2.1.75 | MetaCyc_GJ99_4107_MONOMER | -
MNXR35946_i: Monocarboxylic acid amide amidohydrolase | H2O + monocarboxylic acid amide <-> H(+) + NH4(+) + fatty acid anion | intracellular | 3.5.1.4 | MetaCyc_GJ99_3250_MONOMER | -
MNXR59385_i: 1,2-Diacyl-sn-glycerol acylhydrolase | H2O + 1,2-diacyl-sn-glycerol <-> H(+) + 2-acylglycerol + fatty acid anion | intracellular | 3.1.1.-, 3.1.1.3 | - | -
MNXR63184_i | 2-acylglycerol <-> a monoacylglycerol | intracellular | - | - | -
MNXR6741_i: Acyl phosphate phosphohydrolase | H(+) + fatty acid anion + phosphate <-> acyl monophosphate + H2O | intracellular | 3.6.1.7 | MetaCyc_GJ99_2460_MONOMER | -
MNXR24220_i | 7 H(+) + nitrite + 6 a reduced cytochrome c552 <-> 6 an oxidized cytochrome c552 + NH4(+) + 2 H2O | intracellular | 1.7.2.2 | MetaCyc_GJ99_3998_MONOMER | -
MNXR56686_i: RCH2NH2:oxygen oxidoreductase(deaminating)(flavin-containing) | H2O + dioxygen + an alkylamine <-> H(+) + NH4(+) + hydrogen peroxide + aldehyde | intracellular | 1.4.3.10, 1.4.3.12, 1.4.3.21, 1.4.3.22, 1.4.3.4, 1.4.3.5, 1.4.3.8 | MetaCyc_GJ99_3167_MONOMER | -
MNXR49244_i | pyruvate + an electron-transfer-related quinol <-> an electron-transfer-related quinone + (R)-lactate | intracellular | 1.1.5.- | - | -
MNXR22557_i | pyruvate + hydroxylamine <-> H2O + pyruvate oxime | intracellular | - | - | -
MNXR62049_i | nitrite + ferricytochrome <-> nitrate + ferrocytochrome | intracellular | 1.9.6.1 | - | -
MNXR19333_i | nitroethane + dioxygen <-> nitrite + acetaldehyde + MNXM9214_i | intracellular | 1.13.12.16 | MetaCyc_GJ99_4012_MONOMER | -
MNXR22261_i | H(+) + 2-iminoacetate + hydrogen peroxide <-> glycine + dioxygen | intracellular | 1.4.3.19 | - | -
MNXR36124_i | S-alkyl-L-cysteine + glycine <-> a [Cys-Gly]-S-conjugate + H2O | intracellular | 3.4.11.2 | MetaCyc_GJ99_2502_MONOMER | -
MNXR63160_i | H2O + 4-hydroxy-2-nonenal-[Cys-Gly] conjugate <-> glycine + 4-hydroxy-2-nonenal-[L-Cys] conjugate | intracellular | 3.4.11.2 | - | -
RXN-13991 | a 7,8-dihydroxy-long-chain acyl-[acp]: + dioxygen + a reduced flavodoxin <-> 7-oxoheptanoyl-[acyl-carrier-protein]: + an n-alkanal + 2 H2O + an oxidized flavodoxin | intracellular | - | - | -
RXN-13837 | 7-oxoheptanoyl-[acyl-carrier-protein]: + an oxidized flavodoxin + H2O <-> a pimelyl-[acp] + a reduced flavodoxin + H(+) | intracellular | - | - | -
MNXR35716_i: NADPH2:quinone oxidoreductase | a quinone + NADPH <-> NADP(+) + semiquinone | intracellular | 1.6.5.5 | MetaCyc_GJ99_269_MONOMER or MetaCyc_GJ99_655_MONOMER | -
MNXR8605_i: S-(hydroxymethyl)glutathione:NADP+ oxidoreductase | H(+) + NADPH + S-formylglutathionate(1-) <-> S-(hydroxymethyl)glutathione(1-) + NADP(+) | intracellular | 1.1.1.284 | MetaCyc_GJ99_2471_MONOMER | -
MNXR20965_i | H(+) + a 3-oxo-cis-Δ7-tetradecenoyl-[acp] + NADPH <-> a 3R-hydroxy cis Δ7-tetradecenoyl-[acp] + NADP(+) | intracellular | 1.1.1.100 | - | -
MNXR20966_i | a 3R-hydroxy cis Δ7-tetradecenoyl-[acp] <-> a trans-Δ3-cis-Δ7-tetradecenoyl-[acp] + H2O | intracellular | 4.2.1.59 | - | -
MNXR15376_i: O3-Acetyl-L-serine acetate-lyase (adding hydrogen sulfide) | 2 H(+) + acetate + L-selenocysteine zwitterion <-> H(+) + O-acetyl-L-serine zwitterion + hydrogen selenide | intracellular | 2.5.1.47 | MetaCyc_GJ99_1095_MONOMER or MetaCyc_GJ99_2766_MONOMER | -
MNXR21689_i | fluoroacetaldehyde + glycerone phosphate <-> 5-fluoro-5-deoxy-d-ribulose-1-phosphate | intracellular | - | - | -
MNXR21688_i | 5-fluoro-5-deoxy-D-ribose-1-phosphate <-> 5-fluoro-5-deoxy-d-ribulose-1-phosphate | intracellular | 5.3.1.- | - | -
MNXR19362_i: S-Adenosyl-L-methionine:unsaturated-phospholipid methyltransferase (cyclizing) | H(+) + S-adenosyl-L-homocysteine + a phospholipid cyclopropane fatty acid <-> a phospholipid olefinic fatty acid + S-adenosyl-L-methionine | intracellular | 2.1.1.79 | MetaCyc_GJ99_3165_MONOMER | -
MNXR37817_i | S-adenosyl-L-homocysteine + cobalt-precorrin-5A <-> S-adenosyl-L-methionine + cobalt-precorrin-4 | intracellular | 2.1.1.133 | MetaCyc_GJ99_955_MONOMER | -
MNXR37816_i | H(+) + S-adenosyl-L-methionine + cobalt-precorrin-3 <-> S-adenosyl-L-homocysteine + cobalt-precorrin-4 | intracellular | 2.1.1.131 | - | -
MNXR24845_i | S-adenosyl-L-homocysteine + N7-methylguanine46 in tRNA <-> guanine46 in tRNA + S-adenosyl-L-methionine | intracellular | 2.1.1.33 | MetaCyc_GJ99_3150_MONOMER | -
MNXR37815_i | H(+) + S-adenosyl-L-homocysteine + cobalt-precorrin-3 <-> S-adenosyl-L-methionine + cobalt-precorrin-2 | intracellular | 2.1.1.151 | - | -
MNXR57388_i | H(+) + N2-methylguanine2445 in 23S rRNA + S-adenosyl-L-homocysteine <-> guanine2445 in 23S rRNA + S-adenosyl-L-methionine | intracellular | 2.1.1.173 | MetaCyc_GJ99_2681_MONOMER | -
MNXR62487_i | H(+) + 2-O-methyluridine2552 in 23S rRNA + S-adenosyl-L-homocysteine <-> uridine2552 in 23S rRNA + S-adenosyl-L-methionine | intracellular | 2.1.1.166 | MetaCyc_GJ99_3401_MONOMER | -
MNXR35271_i | H(+) + S-adenosyl-L-homocysteine + ubiquinol-9 <-> S-adenosyl-L-methionine + 3-demethylubiquinol-9 | intracellular | 2.1.1.64 | MetaCyc_GJ99_2351_MONOMER | -
MNXR23718_i | H(+) + ubiquinol-7 + S-adenosyl-L-homocysteine <-> S-adenosyl-L-methionine + 3-demethylubiquinol-7 | intracellular | 2.1.1.64 | MetaCyc_GJ99_2351_MONOMER | -
MNXR1632_i | H(+) + S-adenosyl-L-homocysteine + ubiquinol-8 <-> S-adenosyl-L-methionine + 3-demethylubiquinol-8 | intracellular | 2.1.1.64 | - | -
MNXR13760_i | H(+) + S-adenosyl-L-homocysteine + ubiquinol-6 <-> S-adenosyl-L-methionine + 3-demethylubiquinol-6 | intracellular | 2.1.1.64 | MetaCyc_GJ99_2351_MONOMER | -
MNXR23725_i | H(+) + S-adenosyl-L-homocysteine + ubiquinol-10 <-> S-adenosyl-L-methionine + 3-demethylubiquinol-10 | intracellular | 2.1.1.64 | - | -
MNXR57392_i | H(+) + 5-methylcytosine1407 in 16S rRNA + S-adenosyl-L-homocysteine <-> cytosine1407 in 16S rRNA + S-adenosyl-L-methionine | intracellular | 2.1.1.178 | MetaCyc_GJ99_2511_MONOMER | -
MNXR62408_i | H(+) + 2-O-methylguanosine2251 in 23S rRNA + S-adenosyl-L-homocysteine <-> guanosine2251 in 23S rRNA + S-adenosyl-L-methionine | intracellular | 2.1.1.185 | MetaCyc_GJ99_732_MONOMER | -
MNXR64212_i | H(+) + S-adenosyl-L-homocysteine + a tRNA containing 5-methyluridine54 <-> S-adenosyl-L-methionine + a tRNA uridine54 | intracellular | 2.1.1.35 | MetaCyc_GJ99_180_MONOMER | -
MNXR6043_i | S-adenosyl-L-homocysteine + precorrin-2(7-) <-> S-adenosyl-L-methionine + precorrin-1(8-) | intracellular | 2.1.1.107 | MetaCyc_GJ99_1338_MONOMER or MetaCyc_GJ99_1831_MONOMER or MetaCyc_GJ99_4201_MONOMER | -
MNXR20781_i | S-adenosyl-L-methionine + an inactive ribonucleoside triphosphate reductase <-> an active ribonucleoside triphosphate reductase + 5'-deoxyadenosine + L-methionine zwitterion | intracellular | 1.97.1.- | MetaCyc_GJ99_1691_MONOMER | -
MNXR61744_i | H2O + a protein with N-terminal methionine <-> L-methionine zwitterion + a peptide | intracellular | 3.4.11.18 | MetaCyc_GJ99_1480_MONOMER | -
MNXR61474_i | thioredoxin + a protein-L-methionine-(R)-S-oxide <-> thioredoxin disulfide + H2O + L-methionine zwitterion | intracellular | 1.8.4.12 | MetaCyc_GJ99_1931_MONOMER | -
MNXR8095_i: S-adenosyl-L-methionine:fluoride adenosyltransferase | 5'-deoxy-5'-fluoroadenosine + L-methionine zwitterion <-> S-adenosyl-L-methionine + fluoride | intracellular | 2.5.1.63 | - | -
MNXR49698_i | S-adenosyl-L-homocysteine + a methylated methyl acceptor <-> S-adenosyl-L-methionine + a demethylated methyl acceptor | intracellular | 2.1.1.- | - | -
MNXR57399_i | H(+) + 5-methyluracil747 in 23S rRNA + S-adenosyl-L-homocysteine <-> uracil747 in 23S rRNA + S-adenosyl-L-methionine | intracellular | 2.1.1.189 | MetaCyc_GJ99_3255_MONOMER | -
MNXR63937_i | S-adenosyl-L-homocysteine + a protein containing methylthiolated aspartate <-> S-adenosyl-L-methionine + protein polypeptide chain | intracellular | - | MetaCyc_GJ99_541_MONOMER | -
MNXR59119_i: ATP:protein phosphotransferase | ATP + protein polypeptide chain <-> a phosphoprotein + ADP | intracellular | 2.7.1.13, 2.7.11.1, 2.7.11.10, 2.7.11.11, 2.7.11.12, 2.7.11.13, 2.7.11.17, 2.7.11.21, 2.7.11.22, 2.7.11.24, 2.7.11.25, 2.7.11.30, 2.7.11.8, 2.7.11.9, 2.7.12.1, 2.7.12.2 | MetaCyc_GJ99_650_MONOMER or MetaCyc_GJ99_3910_MONOMER or MetaCyc_GJ99_1821_MONOMER or MetaCyc_GJ99_4168_MONOMER or MetaCyc_GJ99_1502_MONOMER | -
MNXR59120_i: Phosphoprotein phosphohydrolase | H2O + a phosphoprotein <-> protein polypeptide chain + phosphate | intracellular | 3.1.3.16 | MetaCyc_GJ99_2898_MONOMER | -
MNXR61880_i | protein polypeptide chain + Arg-tRNA(Arg) <-> tRNA(Arg) + a [protein]-L-arginine | intracellular | 2.3.2.8 | MetaCyc_GJ99_2526_MONOMER | -
MNXR59540_i: L-Leucyl-tRNA:protein leucyltransferase | Leu-tRNA(Leu) + protein polypeptide chain <-> L-leucyl-protein + polynucleotide | intracellular | 2.3.2.6 | MetaCyc_GJ99_2525_MONOMER | -
MNXR61873_i | H2O + N-substituted aminoacyl-tRNA <-> an N-substituted amino acid + polynucleotide | intracellular | 3.1.1.29 | MetaCyc_GJ99_3419_MONOMER | -
MNXR63853_i | polynucleotide <-> tRNA containing 5,6-dihydrouridine | intracellular | - | MetaCyc_GJ99_798_MONOMER | -
MNXR61742_i | protein polypeptide chain <-> a peptide | intracellular | 3.4.11.15, 3.4.11.20, 3.4.11.21, 3.4.11.3, 3.4.11.6, 3.4.18.1, 3.4.21.-, 3.4.21.1, 3.4.21.10, 3.4.21.100, 3.4.21.102, 3.4.21.103, 3.4.21.106, 3.4.21.107, 3.4.21.108, 3.4.21.109, 3.4.21.112, 3.4.21.117, 3.4.21.118, 3.4.21.12, 3.4.21.19, 3.4.21.2, 3.4.21.20, 3.4.21.25, 3.4.21.26, 3.4.21.3, 3.4.21.34, 3.4.21.35, 3.4.21.36, 3.4.21.37, 3.4.21.39, 3.4.21.4, 3.4.21.48, 3.4.21.49, 3.4.21.50, 3.4.21.53, 3.4.21.57, 3.4.21.59, 3.4.21.61, 3.4.21.62, 3.4.21.63, 3.4.21.64, 3.4.21.65, 3.4.21.66, 3.4.21.67, 3.4.21.70, 3.4.21.71, 3.4.21.76, 3.4.21.78, 3.4.21.79, 3.4.21.80, 3.4.21.81, 3.4.21.82, 3.4.21.90, 3.4.21.91, 3.4.21.92, 3.4.21.93, 3.4.21.94, 3.4.21.96, 3.4.21.97, 3.4.21.99, 3.4.22.1, 3.4.22.10, 3.4.22.15, 3.4.22.16, 3.4.22.2, 3.4.22.25, 3.4.22.27, 3.4.22.3, 3.4.22.30, 3.4.22.31, 3.4.22.32, 3.4.22.33, 3.4.22.34, 3.4.22.35, 3.4.22.37, 3.4.22.38, 3.4.22.39, 3.4.22.41, 3.4.22.42, 3.4.22.43, 3.4.22.44, 3.4.22.46, 3.4.22.47, 3.4.22.48, 3.4.22.50, 3.4.22.51, 3.4.22.52, 3.4.22.6, 3.4.22.67, 3.4.22.7, 3.4.22.8, 3.4.23.1, 3.4.23.12, 3.4.23.16, 3.4.23.18, 3.4.23.19, 3.4.23.2, 3.4.23.20, 3.4.23.21, 3.4.23.22, 3.4.23.23, 3.4.23.24, 3.4.23.25, 3.4.23.26, 3.4.23.28, 3.4.23.29, 3.4.23.3, 3.4.23.30, 3.4.23.31, 3.4.23.32, 3.4.23.34, 3.4.23.40, 3.4.23.41, 3.4.23.42, 3.4.23.44, 3.4.23.47, 3.4.23.49, 3.4.23.5, 3.4.24.1, 3.4.24.11, 3.4.24.12, 3.4.24.15, 3.4.24.17, 3.4.24.18, 3.4.24.20, 3.4.24.21, 3.4.24.22, 3.4.24.23, 3.4.24.24, 3.4.24.25, 3.4.24.26, 3.4.24.27, 3.4.24.28, 3.4.24.29, 3.4.24.30, 3.4.24.31, 3.4.24.33, 3.4.24.34, 3.4.24.35, 3.4.24.36, 3.4.24.37, 3.4.24.38, 3.4.24.39, 3.4.24.40, 3.4.24.41, 3.4.24.42, 3.4.24.43, 3.4.24.44, 3.4.24.45, 3.4.24.46, 3.4.24.47, 3.4.24.48, 3.4.24.49, 3.4.24.50, 3.4.24.51, 3.4.24.52, 3.4.24.53, 3.4.24.54, 3.4.24.6, 3.4.24.60, 3.4.24.61, 3.4.24.62, 3.4.24.63, 3.4.24.65, 3.4.24.66, 3.4.24.67, 3.4.24.69, 3.4.24.72, 3.4.24.73, 3.4.24.74, 3.4.24.78, 3.4.24.81, 3.4.24.83, 3.4.24.85, 3.4.25.1, 5.3.4.1 | MetaCyc_GJ99_45_MONOMER or MetaCyc_GJ99_2503_MONOMER or MetaCyc_GJ99_456_MONOMER or MetaCyc_GJ99_723_MONOMER or MetaCyc_GJ99_1634_MONOMER or MetaCyc_GJ99_2794_MONOMER or MetaCyc_GJ99_1632_MONOMER or MetaCyc_GJ99_724_MONOMER or MetaCyc_GJ99_3275_MONOMER or MetaCyc_GJ99_1777_MONOMER or MetaCyc_GJ99_2318_MONOMER | -
MNXR61756_i | H2O + oligopeptide <-> a peptide + dipeptide | intracellular | 3.4.14.2, 3.4.14.4, 3.4.15.1, 3.4.15.4, 3.4.15.5 | MetaCyc_GJ99_2182_MONOMER or MetaCyc_GJ99_2737_MONOMER or MetaCyc_GJ99_2740_MONOMER or MetaCyc_GJ99_2960_MONOMER | -